blankName (saracardoso/Metabolic_Models): Transport reactions (part 13 of 21)
Organism: Homo sapiens
4034 reactions and 586 genes.

reaction | equation | compartment | EC | gene rule | PMID
MAR08834 | Pi [Golgi apparatus] → Pi [cytosol] | several | - | - | -
MAR08874 | IV3NeuAc,III3Fuc-nLc4Cer [cytosol] → IV3NeuAc,III3Fuc-nLc4Cer [Golgi apparatus] | several | - | - | - Closed in the default model.
MAR08880 | GD1beta [cytosol] ⇌ GD1beta [Golgi apparatus] | several | - | - | -
MAR08882 | GD1c [cytosol] → GD1c [Golgi apparatus] | several | - | - | - Closed in the default model.
MAR08895 | GP1calpha [cytosol] → GP1calpha [Golgi apparatus] | several | - | - | - Closed in the default model.
MAR08897 | GP1c [cytosol] → GP1c [Golgi apparatus] | several | - | - | - Closed in the default model.
MAR08900 | GQ1balpha [cytosol] → GQ1balpha [Golgi apparatus] | several | - | - | - Closed in the default model.
MAR08902 | GQ1b [cytosol] → GQ1b [Golgi apparatus] | several | - | - | - Closed in the default model.
MAR08904 | GT1a [cytosol] → GT1a [Golgi apparatus] | several | - | - | - Closed in the default model.
MAR08920 | mannose [Golgi apparatus] → mannose [cytosol] | several | - | - | -
MAR09665 | AMP [Golgi apparatus] → AMP [cytosol] | several | - | - | - Closed in the default model.
MAR09666 | phosphatidate-LD-PC pool [Golgi apparatus] → phosphatidate-LD-PC pool [cytosol] | several | - | - | - Closed in the default model.
MAR10052: phosphatidate-LD-PC pool transport(Cytosol to Mitochondria) | phosphatidate-LD-PC pool [cytosol] → phosphatidate-LD-PC pool [mitochondria] | several | - | - | - Closed in the default model.
MAR09667 | n5m2masn [Golgi apparatus] → n5m2masn [cytosol] | several | - | - | - Closed in the default model.
MAR09648 | n5m2masn [cytosol] → n5m2masn [extracellular] | several | - | - | - Closed in the default model.
MAR09668 | glcnac-alpha-1,4-core 2 [Golgi apparatus] → glcnac-alpha-1,4-core 2 [cytosol] | several | - | - | - Closed in the default model.
MAR09655 | glcnac-alpha-1,4-core 2 [cytosol] → glcnac-alpha-1,4-core 2 [extracellular] | several | - | - | - Closed in the default model.
MAR09669 | core 5 [Golgi apparatus] → core 5 [cytosol] | several | - | - | - Closed in the default model.
MAR09660 | core 5 [cytosol] → core 5 [extracellular] | several | - | - | - Closed in the default model.
MAR09670 | core 7 [Golgi apparatus] → core 7 [cytosol] | several | - | - | - Closed in the default model.
MAR09661 | core 7 [cytosol] → core 7 [extracellular] | several | - | - | - Closed in the default model.
MAR09671 | core 8 [Golgi apparatus] → core 8 [cytosol] | several | - | - | - Closed in the default model.
MAR09662 | core 8 [cytosol] → core 8 [extracellular] | several | - | - | - Closed in the default model.
MAR07182 | G00032 [Golgi apparatus] → G00032 [extracellular] | several | - | - | -
MAR07330 | G00022 [Golgi apparatus] → G00022 [extracellular] | several | - | - | - Closed in the default model.
MAR07307 | (alpha-D-mannosyl)8-beta-D-mannosyl-diacetylchitobiosyl-L-asparagine (protein) [endoplasmic reticulum] → (alpha-D-mannosyl)8-beta-D-mannosyl-diacetylchitobiosyl-L-asparagine (protein) [Golgi apparatus] | several | - | - | - Closed in the default model.
MAR01809 | 5beta-cholestan-3alpha,7alpha,12alpha-triol [cytosol] → 5beta-cholestan-3alpha,7alpha,12alpha-triol [endoplasmic reticulum] | several | - | - | - Closed in the default model.
MAR00730 | ceramide pool [cytosol] → ceramide pool [endoplasmic reticulum] | several | - | VAPA or CERT1 or VAPB or CSNK1G2 or PPM1L or PRKD1 | 10856719 Closed in the default model.
MAR00768 | glucosylceramide pool [cytosol] → glucosylceramide pool [endoplasmic reticulum] | several | - | CERT1 | 10856719 Closed in the default model.
MAR00771 | SM pool [cytosol] → SM pool [endoplasmic reticulum] | several | - | - | - Closed in the default model.
MAR00966 | 5(S)-HETE [cytosol] → 5(S)-HETE [endoplasmic reticulum] | several | - | - | - Closed in the default model.
MAR01143 | 5-oxo-6-trans-LTB4 [cytosol] ⇌ 5-oxo-6-trans-LTB4 [endoplasmic reticulum] | several | - | - | -
MAR01189 | 5-oxo-(6E)-12-epi-LTB4 [cytosol] ⇌ 5-oxo-(6E)-12-epi-LTB4 [endoplasmic reticulum] | several | - | - | -
MAR01240 | 10,11-dihydro-20-trihydroxy-LTB4 [endoplasmic reticulum] → 10,11-dihydro-20-trihydroxy-LTB4 [cytosol] | several | - | - | - Closed in the default model.
MAR01252 | 20-CoA-20-oxo-LTB4 [cytosol] → 20-CoA-20-oxo-LTB4 [endoplasmic reticulum] | several | - | - | - Closed in the default model.
MAR01269 | 10,11-dihydro-LTB4-CoA [cytosol] → 10,11-dihydro-LTB4-CoA [endoplasmic reticulum] | several | - | - | - Closed in the default model.
MAR01392 | 2 H+ [cytosol] + prostaglandin G1 [cytosol] → H2O [endoplasmic reticulum] + prostaglandin H1 [cytosol] | several | 1.14.99.1 | PTGS2 or PTGS1 | - Closed in the default model.
MAR01937 | pregnenolone [cytosol] → pregnenolone [endoplasmic reticulum] | several | - | - | - Closed in the default model.
MAR01998 | cortisol [cytosol] ⇌ cortisol [endoplasmic reticulum] | several | - | - | -
MAR02039 | estrone [cytosol] ⇌ estrone [endoplasmic reticulum] | several | - | - | -
MAR02066 | estrone-2,3-quinone [cytosol] → estrone-2,3-quinone [endoplasmic reticulum] | several | - | - | - Closed in the default model.
MAR02081 | estrone-3,4-quinone [cytosol] → estrone-3,4-quinone [endoplasmic reticulum] | several | - | - | - Closed in the default model.
MAR02092 | 17beta-estradiol-3,4-quinone [cytosol] → 17beta-estradiol-3,4-quinone [endoplasmic reticulum] | several | - | - | - Closed in the default model.
MAR02103 | 17beta-estradiol-2,3-quinone [cytosol] → 17beta-estradiol-2,3-quinone [endoplasmic reticulum] | several | - | - | - Closed in the default model.
MAR02554 | leukotriene B5 [cytosol] ⇌ leukotriene B5 [endoplasmic reticulum] | several | - | - | -
MAR03953 | 6-phospho-D-gluconate [cytosol] ⇌ 6-phospho-D-gluconate [endoplasmic reticulum] | several | - | - | -
MAR04846 | AMP [cytosol] + ATP [endoplasmic reticulum] → AMP [endoplasmic reticulum] + ATP [cytosol] | several | - | - | 14598172, 18406340, 9759482 Closed in the default model.
MAR04856 | glucose-6-phosphate [cytosol] → glucose-6-phosphate [endoplasmic reticulum] | several | - | GPI or SLC37A4 | 11879177, 12062448 Closed in the default model.
MAR04876 | ribose-5-phosphate [cytosol] ⇌ ribose-5-phosphate [endoplasmic reticulum] | several | - | - | -
MAR04877 | ribulose-5-phosphate [cytosol] → ribulose-5-phosphate [endoplasmic reticulum] | several | - | - | 16756494 Closed in the default model.
MAR04878 | UDP-glucose [cytosol] → UDP-glucose [endoplasmic reticulum] | several | - | - | 7050120 Closed in the default model.
MAR04883 | H2O [cytosol] ⇌ H2O [endoplasmic reticulum] | several | - | - | 3888072, 4684694
MAR04894 | O2 [cytosol] ⇌ O2 [endoplasmic reticulum] | several | - | - | -
MAR04906 | ADP [endoplasmic reticulum] + ATP [cytosol] → ADP [cytosol] + ATP [endoplasmic reticulum] | several | - | NME1-NME2 or NME3 or NME4 or NME5 or NME7 or AK9 or NME6 or NME1 or NME2 | 1459, 18406340, 8132483, 14598172
MAR04913 | CoA [cytosol] → CoA [endoplasmic reticulum] | several | - | - | 14598172 Closed in the default model.
MAR04917 | CO2 [cytosol] ⇌ CO2 [endoplasmic reticulum] | several | - | - | 3888072, 911815
MAR04941 | CMP [cytosol] → CMP [endoplasmic reticulum] | several | - | - | 7325681 Closed in the default model.
MAR05012 | N-acetyl-D-mannosamine [endoplasmic reticulum] → N-acetyl-D-mannosamine [extracellular] | several | - | - | - Closed in the default model.
MAR05205 | apoA1 [cytosol] → apoA1 [endoplasmic reticulum] | several | - | - | 12006608 Closed in the default model.
MAR05245 | VLDL [endoplasmic reticulum] → VLDL [extracellular] | several | - | - | - Closed in the default model.
MAR00006 | VLDL → 10385 TAG-VLDL pool + VLDL remnant | extracellular | 3.1.1.34, 3.1.1.23 | MGLL or ABHD12 or SDC1 or HSPG2 or ABHD6 or LPL or GPIHBP1 | - Closed in the default model.
MAR00007 | H2O + TAG-VLDL pool → 1,2-diacylglycerol-VLDL pool + fatty acid-VLDL pool | extracellular | 3.1.1.34 | LPL | - Closed in the default model.
MAR00008 | 1,2-diacylglycerol-VLDL pool + H2O → 1-acylglycerol-VLDL pool + fatty acid-VLDL pool | extracellular | 3.1.1.34 | LPL | - Closed in the default model.
MAR00009 | 1-acylglycerol-VLDL pool [extracellular] → 1-acylglycerol-VLDL pool [cytosol] | several | - | - | - Closed in the default model.
MAR01728: Triacylglycerol Transport | TAG-VLDL pool [extracellular] → TAG-VLDL pool [cytosol] | several | 3.1.6.2 | - | - Closed in the default model.
MAR07441: Export of Triglyceride | TAG-VLDL pool [cytosol] → TAG-VLDL pool [extracellular] | several | - | - | - Closed in the default model.
MAR10041: TAG-VLDL pool transport (Cytosol to Endoplasmic reticulum) | TAG-VLDL pool [cytosol] → TAG-VLDL pool [endoplasmic reticulum] | several | - | - | - Closed in the default model.
MAR05241 | VLDL remnant [extracellular] → VLDL remnant [lysosome] | several | - | LDLR | - Closed in the default model.
MAR05342 | H+ [cytosol] + Pi [cytosol] ⇌ H+ [endoplasmic reticulum] + Pi [endoplasmic reticulum] | several | - | SLC17A7 or SLC17A3 | 8691743
MAR05347 | PPi [cytosol] ⇌ PPi [endoplasmic reticulum] | several | - | - | 3031070, 6253473
MAR05354 | CDP-choline [cytosol] → CDP-choline [endoplasmic reticulum] | several | - | - | - Closed in the default model.
MAR06386 | glucose-6-phosphate [cytosol] + Pi [endoplasmic reticulum] → glucose-6-phosphate [endoplasmic reticulum] + Pi [cytosol] | several | - | SLC37A4 | 12811562
MAR06387 | Na+ [cytosol] + Pi [cytosol] → Na+ [endoplasmic reticulum] + Pi [endoplasmic reticulum] | several | - | - | 17466261 Closed in the default model.
MAR06388 | Pi [endoplasmic reticulum] + PPi [cytosol] → Pi [cytosol] + PPi [endoplasmic reticulum] | several | - | - | 8691743 Closed in the default model.
MAR06425 | alpha-tocotrienol [cytosol] → alpha-tocotrienol [endoplasmic reticulum] | several | - | - | - Closed in the default model.
MAR06430 | 13-carboxy-alpha-tocotrienol [endoplasmic reticulum] → 13-carboxy-alpha-tocotrienol [cytosol] | several | - | - | - Closed in the default model.
MAR06431 | 13-carboxy-alpha-tocotrienol [cytosol] → 13-carboxy-alpha-tocotrienol [mitochondria] | several | - | - | -
MAR06445 | 13-carboxy-gamma-tocotrienol [endoplasmic reticulum] → 13-carboxy-gamma-tocotrienol [cytosol] | several | - | - | - Closed in the default model.
MAR06446 | 13-carboxy-gamma-tocotrienol [cytosol] → 13-carboxy-gamma-tocotrienol [mitochondria] | several | - | - | -
MAR06463 | gamma-tocopherol [cytosol] → gamma-tocopherol [endoplasmic reticulum] | several | - | - | - Closed in the default model.
MAR06468 | 13-carboxy-gamma-tocopherol [cytosol] → 13-carboxy-gamma-tocopherol [endoplasmic reticulum] | several | - | - | - Closed in the default model.
MAR06475 | alpha-tocopherol [cytosol] → alpha-tocopherol [endoplasmic reticulum] | several | - | - | - Closed in the default model.
MAR06480 | 13-carboxy-alpha-tocopherol [endoplasmic reticulum] → 13-carboxy-alpha-tocopherol [cytosol] | several | - | - | - Closed in the default model.
MAR06481 | 13-carboxy-alpha-tocopherol [cytosol] → 13-carboxy-alpha-tocopherol [mitochondria] | several | - | - | -
MAR07257 | dolichyl-phosphate [endoplasmic reticulum] → dolichyl-phosphate [cytosol] | several | - | - | -
MAR07262 | dolichol [cytosol] → dolichol [endoplasmic reticulum] | several | - | - | - Closed in the default model.
MAR07272 | dolichyl-phosphate-D-mannose [cytosol] → dolichyl-phosphate-D-mannose [endoplasmic reticulum] | several | - | - | -
MAR07273 | G00006 [cytosol] → G00006 [endoplasmic reticulum] | several | - | - | -
MAR07766 | SAM [cytosol] → SAM [endoplasmic reticulum] | several | - | - | - Closed in the default model.
MAR07768 | SAH [cytosol] → SAH [endoplasmic reticulum] | several | - | - | - Closed in the default model.
MAR07772 | NAD+ [endoplasmic reticulum] → NAD+ [cytosol] | several | - | - | - Closed in the default model.
MAR07776 | NADH [cytosol] → NADH [endoplasmic reticulum] | several | - | - | - Closed in the default model.
MAR07778 | NADP+ [endoplasmic reticulum] → NADP+ [cytosol] | several | - | - | -
MAR07780 | NADPH [cytosol] → NADPH [endoplasmic reticulum] | several | - | - | -
MAR07789 | FADH2 [cytosol] → FADH2 [endoplasmic reticulum] | several | - | - | -
MAR07791 | FAD [endoplasmic reticulum] → FAD [cytosol] | several | - | - | -
MAR07929 | 11-deoxycortisol [cytosol] → 11-deoxycortisol [endoplasmic reticulum] | several | - | - | - Closed in the default model.
MAR07933 | 11-deoxycorticosterone [cytosol] → 11-deoxycorticosterone [endoplasmic reticulum] | several | - | - | - Closed in the default model.
MAR07947 | pregnenolone sulfate [cytosol] → pregnenolone sulfate [endoplasmic reticulum] | several | - | - | - Closed in the default model.
MAR07953 | dehydroepiandrosterone [cytosol] ⇌ dehydroepiandrosterone [endoplasmic reticulum] | several | - | - | -
MAR07956 | testosterone [cytosol] → testosterone [endoplasmic reticulum] | several | - | - | - Closed in the default model.
MAR07960 | 6beta-hydroxytestosterone [cytosol] → 6beta-hydroxytestosterone [endoplasmic reticulum] | several | - | - | - Closed in the default model.
MAR07963 | estrone-glucuronide [cytosol] → estrone-glucuronide [endoplasmic reticulum] | several | - | - | - Closed in the default model.
MAR07966 | androsterone-glucuronide [cytosol] ⇌ androsterone-glucuronide [endoplasmic reticulum] | several | - | - | -
MAR07969 | estradiol-17beta [cytosol] ⇌ estradiol-17beta [endoplasmic reticulum] | several | - | - | -
MAR07981 | etiocholan-3alpha-ol-17-one 3-glucuronide [cytosol] ⇌ etiocholan-3alpha-ol-17-one 3-glucuronide [endoplasmic reticulum] | several | - | - | -
MAR07983 | estriol [cytosol] ⇌ estriol [endoplasmic reticulum] | several | - | - | -
MAR07985 | 16-glucuronide-estriol [cytosol] → 16-glucuronide-estriol [endoplasmic reticulum] | several | - | - | - Closed in the default model.
MAR07988 | 5-alpha-dihydrotestosterone [cytosol] → 5-alpha-dihydrotestosterone [endoplasmic reticulum] | several | - | - | - Closed in the default model.
MAR07989 | 5alpha-dihydrotestosterone-glucuronide [cytosol] → 5alpha-dihydrotestosterone-glucuronide [endoplasmic reticulum] | several | - | - | - Closed in the default model.
MAR08030 | N6,N6,N6-trimethyl-L-lysine [endoplasmic reticulum] → N6,N6,N6-trimethyl-L-lysine [cytosol] | several | - | - | -
MAR10405: Transport of N6, N6, N6-Trimethyl-L-Lysine, Diffusion | N6,N6,N6-trimethyl-L-lysine [cytosol] ⇌ N6,N6,N6-trimethyl-L-lysine [extracellular] | several | - | - | -
MAR08058 | ebastine [cytosol] → ebastine [endoplasmic reticulum] | several | - | - | - Closed in the default model.
MAR08060 | hydroxylated-ebastine [cytosol] → hydroxylated-ebastine [endoplasmic reticulum] | several | - | - | - Closed in the default model.
MAR08234 | sphingosine-1-phosphate [cytosol] ⇌ sphingosine-1-phosphate [endoplasmic reticulum] | several | - | - | -
MAR08236 | sphingosine [cytosol] → sphingosine [endoplasmic reticulum] | several | - | - | - Closed in the default model.
MAR08239 | sphinganine-1-phosphate [cytosol] → sphinganine-1-phosphate [endoplasmic reticulum] | several | - | - | - Closed in the default model.
MAR08347 | L-gulono-1,4-lactone [cytosol] → L-gulono-1,4-lactone [endoplasmic reticulum] | several | - | - | - Closed in the default model.
MAR08350 | D-glucurono-6,3-lactone [cytosol] → D-glucurono-6,3-lactone [endoplasmic reticulum] | several | - | - | - Closed in the default model.
MAR08351 | L-gulonate [endoplasmic reticulum] → L-gulonate [cytosol] | several | - | - | -
MAR08358 | acetaldehyde [cytosol] ⇌ acetaldehyde [endoplasmic reticulum] | several | - | - | -
MAR08382 | glucosaminyl-acylphosphatidylinositol [cytosol] → glucosaminyl-acylphosphatidylinositol [endoplasmic reticulum] | several | - | - | -
MAR08594 | androsterone [cytosol] → androsterone [endoplasmic reticulum] | several | - | - | - Closed in the default model.
MAR08715 | retinoyl-glucuronide [endoplasmic reticulum] → retinoyl-glucuronide [cytosol] | several | - | - | -
MAR08714 | retinoyl-glucuronide [cytosol] → retinoyl-glucuronide [extracellular] | several | - | - | -
MAR08716 | 13-cis-retinoate [cytosol] → 13-cis-retinoate [endoplasmic reticulum] | several | - | - | - Closed in the default model.
MAR08719 | 13-cis-retinoyl-glucuronide [endoplasmic reticulum] → 13-cis-retinoyl-glucuronide [cytosol] | several | - | - | - Closed in the default model.
MAR08718 | 13-cis-retinoyl-glucuronide [cytosol] → 13-cis-retinoyl-glucuronide [extracellular] | several | - | - | -
MAR08851 | testosterone glucuronide [cytosol] → testosterone glucuronide [endoplasmic reticulum] | several | - | - | - Closed in the default model.
MAR08855 | thromboxane A2 [cytosol] → thromboxane A2 [endoplasmic reticulum] | several | - | - | - Closed in the default model.
MAR08906 | 4-hydroxy-17beta-estradiol [cytosol] → 4-hydroxy-17beta-estradiol [endoplasmic reticulum] | several | - | - | - Closed in the default model.
MAR08919 | mannose [endoplasmic reticulum] → mannose [cytosol] | several | - | - | -
MAR09625 | 1,2-diacylglycerol-LD-PE pool [endoplasmic reticulum] → 1,2-diacylglycerol-LD-PE pool [cytosol] | several | - | - | -
MAR09626 | sulfate [endoplasmic reticulum] → sulfate [cytosol] | several | - | - | - Closed in the default model.
MAR09627 | LacCer pool [endoplasmic reticulum] → LacCer pool [cytosol] | several | - | - | - Closed in the default model.
MAR09640 | LacCer pool [cytosol] ⇌ LacCer pool [extracellular] | several | - | - | -
MAR08202 | LacCer pool [cytosol] → LacCer pool [lysosome] | several | - | - | - Closed in the default model.
MAR08145 | LacCer pool [cytosol] → LacCer pool [Golgi apparatus] | several | - | - | - Closed in the default model.
MAR09628 | GSSG [endoplasmic reticulum] ⇌ GSSG [cytosol] | several | - | - | -
MAR11312: Oxidized Glutathione Irreversible Active Transport (Rbc) | ATP [cytosol] + GSSG [cytosol] + H2O [cytosol] → ADP [cytosol] + GSSG [extracellular] + H+ [cytosol] + Pi [cytosol] | several | - | - | 21749716 Closed in the default model.
MAR09629 | gpi_sig [endoplasmic reticulum] ⇌ gpi_sig [cytosol] | several | - | - | -
MAR09635 | gpi_sig [cytosol] ⇌ gpi_sig [extracellular] | several | - | - | -
MAR09630 | m3gacpail_prot heparan sulfate [endoplasmic reticulum] ⇌ m3gacpail_prot heparan sulfate [cytosol] | several | - | - | -
MAR09658 | m3gacpail_prot heparan sulfate [cytosol] ⇌ m3gacpail_prot heparan sulfate [extracellular] | several | - | - | -
MAR09631 | mem2emgacpail_prot heparan sulfate [endoplasmic reticulum] ⇌ mem2emgacpail_prot heparan sulfate [cytosol] | several | - | - | -
MAR09663 | mem2emgacpail_prot heparan sulfate [cytosol] ⇌ mem2emgacpail_prot heparan sulfate [extracellular] | several | - | - | -
MAR09632 | dem2emgacpail_prot heparan sulfate [endoplasmic reticulum] ⇌ dem2emgacpail_prot heparan sulfate [cytosol] | several | - | - | -
MAR09654 | dem2emgacpail_prot heparan sulfate [cytosol] ⇌ dem2emgacpail_prot heparan sulfate [extracellular] | several | - | - | -
MAR09633 | dgpi_prot heparan sulfate [endoplasmic reticulum] ⇌ dgpi_prot heparan sulfate [cytosol] | several | - | - | -
MAR09653 | dgpi_prot heparan sulfate [cytosol] ⇌ dgpi_prot heparan sulfate [extracellular] | several | - | - | -
MAR09634 | ethanolamine-phosphate [endoplasmic reticulum] ⇌ ethanolamine-phosphate [cytosol] | several | - | - | -
MAR09827: Transport of Ethanolamine Phosphate | ethanolamine-phosphate [extracellular] ⇌ ethanolamine-phosphate [cytosol] | several | - | - | -
MAR09716 | deoxycholoyl-CoA [endoplasmic reticulum] → deoxycholoyl-CoA [cytosol] | several | - | - | - Closed in the default model.
MAR09724 | phosphatidate-LD-PC pool [endoplasmic reticulum] → phosphatidate-LD-PC pool [cytosol] | several | - | - | - Closed in the default model.
MAR09732 | glycophosphatidylinositol-(GPI)-anchored-protein-precursor [endoplasmic reticulum] ⇌ glycophosphatidylinositol-(GPI)-anchored-protein-precursor [cytosol] | several | - | - | -
MAR09731 | glycophosphatidylinositol-(GPI)-anchored-protein-precursor [cytosol] ⇌ glycophosphatidylinositol-(GPI)-anchored-protein-precursor [extracellular] | several | - | - | -
MAR00038: 10-Formyltetrahydrofolate Mitochondrial Transport via Diffusion | 10-formyl-THF [cytosol] → 10-formyl-THF [mitochondria] | several | - | - | 11375437 Closed in the default model.
MAR00052: 5-Hydroxy-L-Tryptophan Secretion via Secretory Vesicle (ATP Driven) | 5-hydroxy-L-tryptophan [cytosol] + ATP [cytosol] + H2O [cytosol] → 5-hydroxy-L-tryptophan [extracellular] + ADP [cytosol] + H+ [cytosol] + Pi [cytosol] | several | 1.13.11.52 | SLC18A1 or SLC18A2 | 12827358, 15383652 Closed in the default model.
MAR00054: Cholesterol Precursor Intracellular Transport | provitamin D3 [endoplasmic reticulum] → provitamin D3 [cytosol] | several | - | - | - Closed in the default model.
MAR09988: Transport of Cholesta-5, 7-Dien-3Beta-Ol, Active Transport | ATP [cytosol] + H2O [cytosol] + provitamin D3 [cytosol] → ADP [cytosol] + H+ [cytosol] + Pi [cytosol] + provitamin D3 [extracellular] | several | 3.1.1.4 | - | - Closed in the default model.
MAR09989: Transport of Cholesta-5, 7-Dien-3Beta-Ol, Diffusion | provitamin D3 [cytosol] ⇌ provitamin D3 [extracellular] | several | 3.1.1.4 | - | -
MAR00057: Acetyl Coenzyme A Transport | acetyl-CoA [cytosol] → acetyl-CoA [endoplasmic reticulum] | several | - | SLC33A1 | - Closed in the default model.
MAR00063: Fatty Acid Intracellular Transport | (7Z,10Z,13Z,16Z)-docosatetraenoyl-CoA [cytosol] ⇌ (7Z,10Z,13Z,16Z)-docosatetraenoyl-CoA [peroxisome] | several | - | - | -
MAR00065: Adrenaline Secretion via Secretory Vesicle (ATP Driven) | adrenaline [cytosol] + ATP [cytosol] + H2O [cytosol] → ADP [cytosol] + adrenaline [extracellular] + H+ [cytosol] + Pi [cytosol] | several | - | SLC18A1 or SLC18A2 | 12827358, 15383652 Closed in the default model.
MAR00066: L-Alanine Reversible Transport via Proton Symport, Lysosomal | alanine [lysosome] + H+ [lysosome] → alanine [cytosol] + H+ [cytosol] | several | - | SLC36A1 | 11390972, 11959859 Closed in the default model.
MAR00080: V-Type ATPase, H+ Transporting, Lysosomal | ATP [cytosol] + H2O [cytosol] → ADP [cytosol] + H+ [lysosome] + Pi [cytosol] | several | 3.6.3.14 | ((ATP6V0A4 and ATP6V0E1 and ATP6V0B and ATP6V0D2 and ATP6V0C) or (ATP6V0E1 and ATP6V0B and ATP6V0D2 and ATP6V0A2 and ATP6V0C) or (ATP6V0A4 and ATP6V0E1 and ATP6V0B and ATP6V0D1 and ATP6V0C) or (ATP6V0A1 and ATP6V0E1 and ATP6V0B and ATP6V0D2 and ATP6V0C) or (ATP6V0A1 and ATP6V0E1 and ATP6V0B and ATP6V0D1 and ATP6V0C) or (TCIRG1 and ATP6V0E1 and ATP6V0B and ATP6V0D1 and ATP6V0C) or (ATP6V0E1 and ATP6V0B and ATP6V0D1 and ATP6V0A2 and ATP6V0C) or (TCIRG1 and ATP6V0E1 and ATP6V0B and ATP6V0D2 and ATP6V0C)) and ((ATP6V1H and ATP6V1D and ATP6V1A and ATP6V1F and ATP6V1G1 and ATP6V1B2 and ATP6V1C1 and ATP6V1E2) or (ATP6V1H and ATP6V1D and ATP6V1A and ATP6V1B1 and ATP6V1F and ATP6V1G1 and ATP6V1C1 and ATP6V1E2) or (ATP6V1H and ATP6V1D and ATP6V1A and ATP6V1F and ATP6V1G1 and ATP6V1C2 and ATP6V1B2 and ATP6V1E2) or (ATP6V1H and ATP6V1D and ATP6V1A and ATP6V1F and ATP6V1E1 and ATP6V1G1 and ATP6V1B2 and ATP6V1C1) or (ATP6V1H and ATP6V1D and ATP6V1A and ATP6V1B1 and ATP6V1F and ATP6V1E1 and ATP6V1G1 and ATP6V1C1) or (ATP6V1H and ATP6V1D and ATP6V1A and ATP6V1F and ATP6V1B2 and ATP6V1C1 and ATP6V1G2 and ATP6V1E2) or (ATP6V1H and ATP6V1D and ATP6V1A and ATP6V1F and ATP6V1C2 and ATP6V1B2 and ATP6V1G2 and ATP6V1E2) or (ATP6V1H and ATP6V1D and ATP6V1A and ATP6V1F and ATP6V1E1 and ATP6V1B2 and ATP6V1C1 and ATP6V1G2) or (ATP6V1H and ATP6V1D and ATP6V1A and ATP6V1B1 and ATP6V1F and ATP6V1E1 and ATP6V1G3 and ATP6V1C1) or (ATP6V1H and ATP6V1D and ATP6V1A and ATP6V1F and ATP6V1C2 and ATP6V1B2 and ATP6V1G3 and ATP6V1E2) or (ATP6V1H and ATP6V1D and ATP6V1A and ATP6V1B1 and ATP6V1F and ATP6V1E1 and ATP6V1C2 and ATP6V1G2) or (ATP6V1H and ATP6V1D and ATP6V1A and ATP6V1B1 and ATP6V1F and ATP6V1C2 and ATP6V1G2 and ATP6V1E2) or (ATP6V1H and ATP6V1D and ATP6V1A and ATP6V1B1 and ATP6V1F and ATP6V1E1 and ATP6V1C1 and ATP6V1G2) or (ATP6V1H and ATP6V1D and ATP6V1A and ATP6V1F and ATP6V1B2 and ATP6V1G3 and ATP6V1C1 and ATP6V1E2) or (ATP6V1H and ATP6V1D and ATP6V1A and ATP6V1F and ATP6V1E1 and ATP6V1B2 and ATP6V1G3 and ATP6V1C1) or (ATP6V1H and ATP6V1D and ATP6V1A and ATP6V1B1 and ATP6V1F and ATP6V1C1 and ATP6V1G2 and ATP6V1E2) or (ATP6V1H and ATP6V1D and ATP6V1A and ATP6V1B1 and ATP6V1F and ATP6V1G3 and ATP6V1C1 and ATP6V1E2) or (ATP6V1H and ATP6V1D and ATP6V1A and ATP6V1F and ATP6V1E1 and ATP6V1C2 and ATP6V1B2 and ATP6V1G3) or (ATP6V1H and ATP6V1D and ATP6V1A and ATP6V1F and ATP6V1E1 and ATP6V1C2 and ATP6V1B2 and ATP6V1G2) or (ATP6V1H and ATP6V1D and ATP6V1A and ATP6V1B1 and ATP6V1F and ATP6V1E1 and ATP6V1C2 and ATP6V1G3) or (ATP6V1H and ATP6V1D and ATP6V1A and ATP6V1B1 and ATP6V1F and ATP6V1C2 and ATP6V1G3 and ATP6V1E2) or (ATP6V1H and ATP6V1D and ATP6V1A and ATP6V1B1 and ATP6V1F and ATP6V1G1 and ATP6V1C2 and ATP6V1E2) or (ATP6V1H and ATP6V1D and ATP6V1A and ATP6V1B1 and ATP6V1F and ATP6V1E1 and ATP6V1G1 and ATP6V1C2) or (ATP6V1H and ATP6V1D and ATP6V1A and ATP6V1F and ATP6V1E1 and ATP6V1G1 and ATP6V1C2 and ATP6V1B2)) | 10224039, 12628346
MAR00099: Benzoate Transport (Diffusion) | benzoate [extracellular] ⇌ benzoate [cytosol] | several | 3.5.1.6 | - | -
MAR00100: Benzene Transporter, Endoplasmic Reticulum | benzoate [cytosol] → benzoate [endoplasmic reticulum] | several | - | - | - Closed in the default model.
MAR11297: Intracellular Transport of Benzoate | benzoate [cytosol] ⇌ benzoate [mitochondria] | several | - | - | -
MAR00120: Intracellular Transport | CDP-diacylglycerol-LD-PI pool [cytosol] → CDP-diacylglycerol-LD-PI pool [mitochondria] | several | 1.1.1.197 | - | - Closed in the default model.
MAR00127: Fatty Acid Intracellular Transport | (7Z,10Z,13Z,16Z,19Z)-docosapentaenoyl-CoA [cytosol] ⇌ (7Z,10Z,13Z,16Z,19Z)-docosapentaenoyl-CoA [peroxisome] | several | - | - | -
MAR00136: Crmp Hs Transport | ceramide-1P pool [cytosol] → ceramide-1P pool [extracellular] | several | 2.7.7.15 | - | 15585321 Closed in the default model.
MAR00138: Carnitine Transport Peroxisome to Mitochondria | 4,8-dimethylnonanoylcarnitine [peroxisome] → 4,8-dimethylnonanoylcarnitine [mitochondria] | several | - | - | 12814641, 15464416 Closed in the default model.
MAR00220: Bile Acid Intracellular Transport | glycochenodeoxycholate [peroxisome] ⇌ glycochenodeoxycholate [cytosol] | several | 1.14.19.1 | - | -
MAR01859 | glycochenodeoxycholate [cytosol] + lepidimoide [cytosol] → glycochenodeoxycholate [extracellular] + lepidimoide [extracellular] | several | - | - | - Closed in the default model.
MAR00219: Bile Acid Intracellular Transport | glycochenodeoxycholate [extracellular] ⇌ glycochenodeoxycholate [cytosol] | several | 1.14.19.1 | - | -
MAR00229: Dihydrofolate Reversible Mitochondrial Transport | dihydrofolate [cytosol] ⇌ dihydrofolate [mitochondria] | several | 2.8.2.2 | - | 11375437
MAR01051: Lipid, Flip-Flop Intracellular Transport | farnesyl-PP [peroxisome] → farnesyl-PP [cytosol] | several | 6.3.2.17 | - | 12840657 Closed in the default model.
MAR08970: Transport of Farnesyl Diphosphate into the Endoplasmic Reticulum | farnesyl-PP [cytosol] ⇌ farnesyl-PP [endoplasmic reticulum] | several | - | - | -
MAR01052: Lipid, Flip-Flop Intracellular Transport | farnesyl-PP [peroxisome] ⇌ farnesyl-PP [endoplasmic reticulum] | several | 6.3.2.17 | - | 12121718, 12840657, 14713247
MAR01056: Blood Group Intracellular Transport | Ley Glycolipid [extracellular] → Ley Glycolipid [cytosol] | several | - | - | - Closed in the default model.
MAR01060: Blood Group Intracellular Transport | Ley Glycolipid [Golgi apparatus] → Ley Glycolipid [cytosol] | several | - | - | - Closed in the default model.
MAR01076: Blood Group Intracellular Transport | Leb Glycolipid [extracellular] → Leb Glycolipid [cytosol] | several | - | - | - Closed in the default model.
MAR01078: Blood Group Intracellular Transport | Leb Glycolipid [Golgi apparatus] → Leb Glycolipid [cytosol] | several | 3.2.1.51 | - | - Closed in the default model.
MAR01348: Transport of Galactosyl Glucosyl Ceramide | Galactosyl Glucosyl Ceramide [cytosol] ⇌ Galactosyl Glucosyl Ceramide [Golgi apparatus] | several | 3.2.1.23 | - | -
MAR01349: Transport of Galactosyl Glucosyl Ceramide | Galactosyl Glucosyl Ceramide [cytosol] ⇌ Galactosyl Glucosyl Ceramide [lysosome] | several | 3.2.1.23 | - | -
MAR01368: Bile Acid Intracellular Transport | glycocholate [peroxisome] → glycocholate [cytosol] | several | - | - | - Closed in the default model.
MAR01852 | glycocholate [cytosol] + lepidimoide [cytosol] → glycocholate [extracellular] + lepidimoide [extracellular] | several | - | SLC10A1 | 15975683 Closed in the default model.
MAR08879 | glycocholate [extracellular] + HCO3- [cytosol] → glycocholate [cytosol] + HCO3- [extracellular] | several | - | SLCO1A2 or SLCO1B3 or SLCO1B1 | - Closed in the default model.
MAR01354: Bile Acid Intracellular Transport | glycocholate [extracellular] → glycocholate [cytosol] | several | 2.4.1.88 | - | - Closed in the default model.
MAR01369: Transport of Guanosine-5'-Diphosphate | GDP [cytosol] → GDP [Golgi apparatus] | several | 2.1.2.10 | - | - Closed in the default model.
MAR01385: Secretion of L-Glycerate | (S)-Glycerate [cytosol] → (S)-Glycerate [extracellular] | several | 1.2.3.5 | - | 9604805
MAR01386: Transport of Glycine   via Proton Symport, Reversible, Lysosomal | glycine [lysosome] + H+ [lysosome] → glycine [cytosol] + H+ [cytosol] | several | 2.7.1.31 | SLC36A1 | 11390972, 11959859 Closed in the default model.
MAR01438: Transport of Trans-Hexadec-2-Enoyl Coenzyme A | (2E)-hexadecenoyl-CoA [cytosol] ⇌ (2E)-hexadecenoyl-CoA [peroxisome] | several | - | - | -
MAR01444: H+/K+ Gastric/Non-Gastric P-ATPase And ABC ATPase | ATP [cytosol] + H2O [cytosol] + K+ [extracellular] → ADP [cytosol] + H+ [extracellular] + K+ [cytosol] + Pi [cytosol] | several | 3.6.3.10 | ATP4A and ATP4B | 2160952, 7900835 Closed in the default model.
MAR01447: Hydroxymethylglutaryl Coenzyme A Reversible Peroxisomal Transport | HMG-CoA [cytosol] ⇌ HMG-CoA [peroxisome] | several | - | - | 14713247
MAR01461: H Transporter, Endoplasmic Reticulum | H+ [cytosol] → H+ [endoplasmic reticulum] | several | - | - | - Closed in the default model.
MAR01462: H Transporter, Peroxisome | H+ [cytosol] → H+ [peroxisome] | several | - | - | - Closed in the default model.
MAR01476: Lactose Transport from Golgi to Extracellular (Via Vesicle) | lactose [Golgi apparatus] → lactose [extracellular] | several | 1.14.13.9 | - | - Closed in the default model.
MAR01483: Transport of Lipoate  via Sodium Symport | ATP [cytosol] + H2O [cytosol] + lipoic acid [extracellular] + Na+ [extracellular] → ADP [cytosol] + H+ [cytosol] + lipoic acid [cytosol] + Na+ [cytosol] + Pi [cytosol] | several | - | SLC5A6 | 10329687, 10334869, 12646417, 15561972, 9516450 Closed in the default model.
MAR01499: Lysophosphatidylcholine Transport | 2-lysolecithin pool [extracellular] ⇌ 2-lysolecithin pool [cytosol] | several | - | - | 9430701
MAR00462 | 2-lysolecithin pool [cytosol] → 2-lysolecithin pool [endoplasmic reticulum] | several | - | - | - Closed in the default model.
MAR01514: Monoacylglycerol 2 Transport | 1-acylglycerol-3P pool [extracellular] ⇌ 1-acylglycerol-3P pool [cytosol] | several | 1.2.1.5 | - | 10344773
MAR01527: Sodium Transport (Uniport) | Na+ [extracellular] → Na+ [cytosol] | several | - | SLC5A1 or SLC5A5 or SLC5A3 | 10893432, 11024018, 11034615, 12679487, 12748858, 1372904, 15546855, 2490366, 7537337, 7789985, 8063771, 8559252, 8806637, 9341168 Closed in the default model.
MAR01528: Sodium/Ammonium Proton Antiporter | Na+ [cytosol] + NH4+ [extracellular] → Na+ [extracellular] + NH4+ [cytosol] | several | - | SLC9A3 or SLC9A1 or SLC9A2 | 10444453, 12845533, 2536298, 2581505, 7631746, 8199403, 8595899 Closed in the default model.
MAR01534: Transport of Ammonium ion via Proton Antiport | H+ [extracellular] + NH4+ [cytosol] ⇌ H+ [cytosol] + NH4+ [extracellular] | several | 2.7.4.6 | RHAG or RHBG | 10444453, 11024028, 12920597, 1417776, 14966114, 15284342, 8595899
MAR01561: Fatty Acid Intracellular Transport | octanoyl-CoA [cytosol] ⇌ octanoyl-CoA [peroxisome] | several | - | - | -
MAR01566: Oxalate Transport Out of Peroxisome | oxalate [peroxisome] → oxalate [cytosol] | several | 4.1.1.23 | - | 15240345 Closed in the default model.
MAR01582: Phosphatidate Transport, Nuclear | phosphatidate-LD-TAG pool [cytosol] → phosphatidate-LD-TAG pool [nucleus] | several | - | - | - Closed in the default model.
MAR01583: Phosphatidylcholine Flippase | ATP [cytosol] + H2O [cytosol] + PC-LD pool [mitochondria] → ADP [cytosol] + H+ [cytosol] + PC-LD pool [cytosol] + Pi [cytosol] | several | 3.6.3.1 | ATP10A | 10856717, 11353404 Closed in the default model.
MAR00476 | ATP [cytosol] + H2O [cytosol] + PC-LD pool [cytosol] → ADP [cytosol] + H+ [cytosol] + PC-LD pool [extracellular] + Pi [cytosol] | several | - | ABCB4 or ABCA1 | 16858612 Closed in the default model.
MAR00734 | PC-LD pool [cytosol] → PC-LD pool [Golgi apparatus] | several | - | - | - Closed in the default model.
MAR00461 | PC-LD pool [cytosol] → PC-LD pool [endoplasmic reticulum] | several | - | PCTP | - Closed in the default model.
MAR07158: Transport of Phosphatidylcholine | PC-LD pool [cytosol] → PC-LD pool [extracellular] | several | - | - | - Closed in the default model.
MAR12096: Phosphatidylcholine Scramblase | PC-LD pool [cytosol] → PC-LD pool [nucleus] | several | - | - | - Closed in the default model.
MAR01617: Fatty Acid Transport via Diffusion | Phytanate [extracellular] ⇌ Phytanate [cytosol] | several | 1.14.99.1 | - | -
MAR01621: Phosphate Transport, Endoplasmic Reticulum | Pi [endoplasmic reticulum] → Pi [cytosol] | several | - | SLC37A4 | 11879177 Closed in the default model.
MAR01626: Phosphate Transporter, Peroxisome | Pi [cytosol] → Pi [peroxisome] | several | 2.4.1.198 | - | - Closed in the default model.
MAR01645: Transport of Pristanal, Peroxisomal | 2(S)-pristanal [peroxisome] ⇌ 2(S)-pristanal [cytosol] | several | - | - | -
MAR01648: Transport of Pristanic Acid, Peroxisomal | pristanic acid [peroxisome] ⇌ pristanic acid [cytosol] | several | 1.13.11.27 | - | -
MAR11966: Transport (ATP-Dependent) into Extracellular Space | ATP [cytosol] + H2O [cytosol] + pristanic acid [cytosol] → ADP [cytosol] + H+ [cytosol] + Pi [cytosol] + pristanic acid [extracellular] | several | - | - | 9831619, 5555776, 23104810
MAR01650: Transport of L-Proline   via Proton Symport, Reversible, Lysosomal | H+ [lysosome] + proline [lysosome] → H+ [cytosol] + proline [cytosol] | several | 1.14.11.2 | SLC36A1 | 11390972, 11959859 Closed in the default model.
MAR01698: Fatty Acid Retinol Efflux | retinyl-ester [cytosol] → retinyl-ester [extracellular] | several | - | - | 1503811
MAR01705: Fatty Acid Retinol Efflux (9-Cis) | Fatty Acid 9-Cis-Retinol [cytosol] → Fatty Acid 9-Cis-Retinol [extracellular] | several | - | - | 1503811 Closed in the default model.
MAR01712: Ser/Thr Transport (from Golgi to Lysosome) | Protein-Linked Serine Or Threonine Residue (O-Glycosylation Site) [Golgi apparatus] → Protein-Linked Serine Or Threonine Residue (O-Glycosylation Site) [lysosome] | several | - | - | 10811962, 11161786 Closed in the default model.
MAR01732: Bile Acid Intracellular Transport | taurocholate [peroxisome] → taurocholate [cytosol] | several | 3.2.1.26 | - | - Closed in the default model.
MAR01734: Bile Acid Intracellular Transport | taurochenodeoxycholate [peroxisome] → taurochenodeoxycholate [cytosol] | several | - | - | - Closed in the default model.
MAR01789: Thiamine Diphosphate Transport in via Anion Antiport, Mitochondria | 2 H2O [mitochondria] + thiamin-PP [cytosol] → 2 H2O [cytosol] + thiamin-PP [mitochondria] | several | - | - | 12014993
MAR01793: Thiamine Triphosphate Transport in via Anion Antiport | 3 H2O [extracellular] + thiamin-PPP [cytosol] → 3 H2O [cytosol] + thiamin-PPP [extracellular] | several | - | SLC19A1 | 10542220, 14770311 Closed in the default model.
MAR01795: Fatty Acid Intracellular Transport | (5Z,8Z,11Z,14Z,17Z)-eicosapentaenoyl-CoA [cytosol] ⇌ (5Z,8Z,11Z,14Z,17Z)-eicosapentaenoyl-CoA [peroxisome] | several | - | - | -
MAR01824: 27 Hydroxy Cholesterol Transport | 26-hydroxycholesterol [endoplasmic reticulum] → 26-hydroxycholesterol [mitochondria] | several | - | - | - Closed in the default model.
MAR10455: Transport of 26-Hydroxycholesterol, Intracellular | 26-hydroxycholesterol [mitochondria] → 26-hydroxycholesterol [cytosol] | several | - | - | - Closed in the default model.
MAR11880: Transport of 26-Hydroxycholesterol, Extracellular Space, within Lipoproteins | 26-hydroxycholesterol [cytosol] → 26-hydroxycholesterol [extracellular] | several | - | - | 10998465
MAR01829: 24 Trihydroxy Cholesterol Transport | cholest-5-ene-3beta,7alpha,24(S)-triol [endoplasmic reticulum] → cholest-5-ene-3beta,7alpha,24(S)-triol [cytosol] | several | 6.2.1.7 | - | - Closed in the default model.
MAR01849: 24 Trihydroxy Cholesterol Transport | cholest-5-ene-3beta,7alpha,24(S)-triol [cytosol] → cholest-5-ene-3beta,7alpha,24(S)-triol [extracellular] | several | 6.2.1.7 | - | - Closed in the default model.
MAR01851: 25 Trihydroxy Cholesterol Transport | cholest-5-ene-3beta,7alpha,25-triol [endoplasmic reticulum] → cholest-5-ene-3beta,7alpha,25-triol [cytosol] | several | 6.2.1.7 | - | - Closed in the default model.
MAR01856: 25 Trihydroxy Cholesterol Transport | cholest-5-ene-3beta,7alpha,25-triol [cytosol] → cholest-5-ene-3beta,7alpha,25-triol [extracellular] | several | 6.2.1.7 | - | - Closed in the default model.
MAR01858: 27 Trihydroxy Cholesterol Transport | cholest-5-ene-3beta,7alpha,27-triol [endoplasmic reticulum] → cholest-5-ene-3beta,7alpha,27-triol [cytosol] | several | - | - | - Closed in the default model.